One subsystem of 54571.0 (lanl/friendlyNets), a genome-scale metabolic model of Streptomyces venezuelae: 6 reactions and 6 genes.
The model file names no subsystems; reactions are grouped by the subsystem or pathway that their identifiers have in BiGG, VMH, KEGG or MetaCyc, so a group may be only a fragment of its pathway.

- A(H2) + S-Adenosyl-L-methionine + GTP <-> 5'-Deoxyadenosine + an oxidized electron carrier + (8S)-3',8-cyclo-7,8-dihydroguanosine 5'-triphosphate + L-Methionine + H+ in the cytosol. rxn45425_c0 (EC 4.1.99.22), encoded by WP_015032664.1.
- H2O + (8S)-3',8-cyclo-7,8-dihydroguanosine 5'-triphosphate <-> PPi + 8-amino-2,12,12-trihydroxy-4,4a,5a,6,9,10,11,11a,12,12a-decahydro-[1,3,2]dioxaphosphinino[4',5':5,6]pyrano[3,2-g]pteridine 2-oxide in the cytosol. rxn45996_c0 (EC 4.6.1.17), encoded by WP_015034227.1.
- 8-amino-2,12,12-trihydroxy-4,4a,5a,6,9,10,11,11a,12,12a-decahydro-[1,3,2]dioxaphosphinino[4',5':5,6]pyrano[3,2-g]pteridine 2-oxide + 2 Thiocarboxylated-MPT-synthases + H2O <-> Molybdopterin + 2 C-terminal Gly-Gly residue + 4 H+ in the cytosol. rxn41896_c0 (EC 2.8.1.12), encoded by WP_015036040.1.
- 2 MPT-Synthases + Molybdopterin -> H2O + 8-amino-2,12,12-trihydroxy-4,4a,5a,6,9,10,11,11a,12,12a-decahydro-[1,3,2]dioxaphosphinino[4',5':5,6]pyrano[3,2-g]pteridine 2-oxide + 2 Thiocarboxylated-MPT-synthases in the cytosol. thiocarboxylated molybdopterin synthase:cyclic pyranopterin monophosphate sulfurtransferase (EC 2.8.1.12), encoded by WP_015036040.1.
- ATP + Molybdopterin <-> PPi + 5'-O-{[({[(5aR,8R,9aR)-2-amino-4-oxo-6-sulfanyl-7-sulfido-3,5,5a,8,9a,10-hexahydro-4H-pyrano[3,2-g]pteridin-8-yl]methoxy}phosphinato)oxy]phosphinato}adenosine in the cytosol. ATP:molybdopterin adenylyltransferase (EC 2.7.7.75), encoded by WP_015034226.1.
- Molybdate + 5'-O-{[({[(5aR,8R,9aR)-2-amino-4-oxo-6-sulfanyl-7-sulfido-3,5,5a,8,9a,10-hexahydro-4H-pyrano[3,2-g]pteridin-8-yl]methoxy}phosphinato)oxy]phosphinato}adenosine + H+ -> Mo-molybdopterin + H2O + AMP in the cytosol. adenylyl-molybdopterin:molybdate molybdate transferase (AMP-forming) (EC 2.10.1.1), encoded by WP_041663957.1 or WP_233448065.1.

Subsystem: molybdenum cofactor biosynthesis